Pyrimidine metabolism - Salmonella enterica subsp. enterica serovar Javiana
KEGG pathway senj00240
Organism: Salmonella enterica subsp. enterica serovar Javiana (Prokaryotes > Bacteria > Enterobacteria > Salmonella)
The steps and any description are KEGG's general ones. This genome's genes are matched to them by orthology.
Class: Metabolism > Nucleotide metabolism

De novo pyrimidine biosynthesis, glutamine (+ PRPP) => UMP (module M00051, complete in this genome)
1) L-Glutamine => Carbamoyl phosphate. 2 ATP + L-Glutamine + HCO3- + H2O <=> 2 ADP + Orthophosphate + L-Glutamate + Carbamoyl phosphate (R00575, EC 6.3.5.5). Catalysed by carbamoyl-phosphate synthase large subunit: carB (CFSAN001992_10690); carbamoyl-phosphate synthase small subunit: CFSAN001992_10695.
2) Carbamoyl phosphate => N-Carbamoyl-L-aspartate. Carbamoyl phosphate + L-Aspartate <=> Orthophosphate + N-Carbamoyl-L-aspartate (R01397, EC 2.1.3.2). Catalysed by aspartate carbamoyltransferase catalytic subunit: pyrB (CFSAN001992_11670); aspartate carbamoyltransferase regulatory subunit: CFSAN001992_11675.
3) N-Carbamoyl-L-aspartate <=> (S)-Dihydroorotate. (S)-Dihydroorotate + H2O <=> N-Carbamoyl-L-aspartate (R01993, EC 3.5.2.3). Catalysed by dihydroorotase: CFSAN001992_05825, CFSAN001992_11745.
4) (S)-Dihydroorotate <=> Orotate. (S)-Dihydroorotate + Quinone <=> Orotate + Hydroquinone (R01868, EC 1.3.5.2). Catalysed by dihydroorotate dehydrogenase: CFSAN001992_06640.
5) Orotate + 5-Phospho-alpha-D-ribose 1-diphosphate <=> Orotidine 5'-phosphate. Orotidine 5'-phosphate + Diphosphate <=> Orotate + 5-Phospho-alpha-D-ribose 1-diphosphate (R01870, EC 2.4.2.10). Catalysed by orotate phosphoribosyltransferase: pyrE (CFSAN001992_14985).
6) Orotidine 5'-phosphate => UMP. Orotidine 5'-phosphate <=> UMP + CO2 (R00965, EC 4.1.1.23). Catalysed by orotidine-5'-phosphate decarboxylase: CFSAN001992_02955.

Pyrimidine deoxyribonucleotide biosynthesis, UDP => dTTP (module M00938, complete in this genome)
1) UDP => dUDP. dUDP + Thioredoxin disulfide + H2O <=> Thioredoxin + UDP (R02018, EC 1.17.4.1). Catalysed by ribonucleoside-diphosphate reductase alpha chain: CFSAN001992_19480, CFSAN001992_22170; ribonucleoside-diphosphate reductase beta chain: nrdF (CFSAN001992_19475), nrdB (CFSAN001992_22165).
2) dUDP <=> dUTP. ATP + dUDP <=> ADP + dUTP (R02331, EC 2.7.4.6). Catalysed by nucleoside-diphosphate kinase: ndk (CFSAN001992_20920).
3) dUTP => dUMP. dUTP + H2O <=> dUMP + Diphosphate (R02100, EC 3.6.1.23). Catalysed by dUTP diphosphatase: dut (CFSAN001992_14995).
4) dUMP => dTMP. dUMP + 5,10-Methylenetetrahydrofolate <=> Dihydrofolate + dTMP (R02101, EC 2.1.1.45). Catalysed by thymidylate synthase: thyA (CFSAN001992_18565).
5) dTMP => dTDP. ATP + dTMP <=> ADP + dTDP (R02094, EC 2.7.4.9). Catalysed by dTMP kinase: tmk (CFSAN001992_05610).
6) dTDP <=> dTTP. ATP + dTDP <=> ADP + dTTP (R02093, EC 2.7.4.6). Catalysed by nucleoside-diphosphate kinase: ndk.

Pyrimidine ribonucleotide biosynthesis, UMP => UDP/UTP,CDP/CTP (module M00052, complete in this genome)
1) UMP <=> UDP. ATP + UMP <=> ADP + UDP (R00158, EC 2.7.4.22). Catalysed by uridylate kinase: pyrH (CFSAN001992_09890).
2) UDP <=> UTP. ATP + UDP <=> ADP + UTP (R00156, EC 2.7.4.6). Catalysed by nucleoside-diphosphate kinase: ndk.
3) UTP => CTP. ATP + UTP + Ammonia <=> ADP + Orthophosphate + CTP (R00571, EC 6.3.4.2). Catalysed by CTP synthase: pyrG (CFSAN001992_18810). Alternatively: ATP + UTP + L-Glutamine + H2O <=> ADP + Orthophosphate + CTP + L-Glutamate (R00573, EC 6.3.4.2). Catalysed by CTP synthase: pyrG.
4) CTP <=> CDP. ATP + CDP <=> ADP + CTP (R00570, EC 2.7.4.6). Catalysed by nucleoside-diphosphate kinase: ndk.

Deoxyribonucleotide biosynthesis, ADP/GDP/CDP/UDP => dATP/dGTP/dCTP/dUTP (module M00053, complete in this genome)
1) ADP => dADP. dADP + Thioredoxin disulfide + H2O <=> Thioredoxin + ADP (R02017, EC 1.17.4.1). Catalysed by ribonucleoside-diphosphate reductase alpha chain: CFSAN001992_19480, CFSAN001992_22170; ribonucleoside-diphosphate reductase beta chain: nrdF, nrdB.
2) dADP => dATP. ATP + dADP <=> ADP + dATP (R01137, EC 2.7.4.6). Catalysed by nucleoside-diphosphate kinase: ndk.
3) New starting compound: GDP => dGDP. dGDP + Thioredoxin disulfide + H2O <=> GDP + Thioredoxin (R02019, EC 1.17.4.1). Catalysed by ribonucleoside-diphosphate reductase alpha chain: CFSAN001992_19480, CFSAN001992_22170; ribonucleoside-diphosphate reductase beta chain: nrdF, nrdB.
4) dGDP => dGTP. ATP + dGDP <=> ADP + dGTP (R01857, EC 2.7.4.6). Catalysed by nucleoside-diphosphate kinase: ndk.
5) New starting compound: CDP => dCDP. dCDP + Thioredoxin disulfide + H2O <=> Thioredoxin + CDP (R02024, EC 1.17.4.1). Catalysed by ribonucleoside-diphosphate reductase alpha chain: CFSAN001992_19480, CFSAN001992_22170; ribonucleoside-diphosphate reductase beta chain: nrdF, nrdB.
6) dCDP <=> dCTP. ATP + dCDP <=> ADP + dCTP (R02326, EC 2.7.4.6). Catalysed by nucleoside-diphosphate kinase: ndk.
7) New starting compound: UDP => dUDP. Reaction R02018 (CFSAN001992_19480, CFSAN001992_22170, nrdF, nrdB), as in step 1 of module M00938.
8) dUDP <=> dUTP. Reaction R02331 (ndk), as in step 2 of module M00938.

Further reactions
- 3-Oxopropanoate => 3-Hydroxypropanoate. 3-Hydroxypropanoate + NADP+ <=> 3-Oxopropanoate + NADPH + H+ (R09289, EC 1.1.1.-). Catalysed by 3-hydroxy acid dehydrogenase / malonic semialdehyde reductase: CFSAN001992_04025.
- Uracil => UMP. UMP + Diphosphate <=> Uracil + 5-Phospho-alpha-D-ribose 1-diphosphate (R00966, EC 2.4.2.9). Catalysed by uracil phosphoribosyltransferase: upp (CFSAN001992_21080).
- UMP => Uridine. UMP + H2O <=> Uridine + Orthophosphate (R00963, EC 3.1.3.5, 3.1.3.-). Catalysed by 5'-nucleotidase: CFSAN001992_07990; 5'/3'-nucleotidase: surE (CFSAN001992_18905); pyrimidine 5'-nucleotidase: CFSAN001992_11240; 5'-nucleotidase / UDP-sugar diphosphatase: ushA (CFSAN001992_08725).
- Uridine => UMP. ATP + Uridine <=> ADP + UMP (R00964, EC 2.7.1.48). Catalysed by uridine kinase: CFSAN001992_00810.
- UMP => Uracil. UMP + H2O <=> Uracil + D-Ribose 5-phosphate (R12955, EC 3.2.2.10). Catalysed by pyrimidine/purine-5'-nucleotide nucleosidase: CFSAN001992_18720.
- Uridine => UMP. UTP + Uridine <=> UDP + UMP (R00967). Catalysed by uridine kinase: CFSAN001992_00810.
- Uridine => UMP. GTP + Uridine <=> GDP + UMP (R00968, EC 2.7.1.48). Catalysed by uridine kinase: CFSAN001992_00810.
- Uridine => UMP. ITP + Uridine <=> IDP + UMP (R00970). Catalysed by uridine kinase: CFSAN001992_00810.
- Uridine => Uracil. Uridine + H2O <=> Uracil + D-Ribose (R01080, EC 3.2.2.3, 3.2.2.8). Catalysed by pyrimidine-specific ribonucleoside hydrolase: rihA (CFSAN001992_08050); non-specific riboncleoside hydrolase: CFSAN001992_10775.
- Uridine <=> Uracil. Uridine + Orthophosphate <=> Uracil + alpha-D-Ribose 1-phosphate (R01876, EC 2.4.2.2, 2.4.2.3). Catalysed by uridine phosphorylase: CFSAN001992_13840, CFSAN001992_14105; purine/pyrimidine-nucleoside phosphorylase: CFSAN001992_09240.
- Uridine => UMP. dGTP + Uridine <=> dGDP + UMP (R01880). Catalysed by uridine kinase: CFSAN001992_00810.
- Uridine => UMP. dTTP + Uridine <=> dTDP + UMP (R02097). Catalysed by uridine kinase: CFSAN001992_00810.
- Uridine => UMP. dCTP + Uridine <=> dCDP + UMP (R02327). Catalysed by uridine kinase: CFSAN001992_00810.
- Uridine => UMP. dUTP + Uridine <=> dUDP + UMP (R02332). Catalysed by uridine kinase: CFSAN001992_00810.
- dUMP => dUDP. ATP + dUMP <=> ADP + dUDP (R02098, EC 2.7.4.9). Catalysed by dTMP kinase: tmk.
- dUMP => Deoxyuridine. dUMP + H2O <=> Deoxyuridine + Orthophosphate (R02102, EC 3.1.3.5, 3.1.3.89, 3.1.3.-). Catalysed by 5'-nucleotidase: CFSAN001992_07990; 5'/3'-nucleotidase: surE; 5'-deoxynucleotidase: CFSAN001992_21925; pyrimidine 5'-nucleotidase: CFSAN001992_11240; 5'-nucleotidase / UDP-sugar diphosphatase: ushA.
- Deoxyuridine => dUMP. ATP + Deoxyuridine <=> ADP + dUMP (R02099, EC 2.7.1.21). Catalysed by thymidine kinase: CFSAN001992_02710.
- Deoxyuridine <=> Uracil. Deoxyuridine + Orthophosphate <=> Uracil + 2-Deoxy-D-ribose 1-phosphate (R02484, EC 2.4.2.3, 2.4.2.4). Catalysed by uridine phosphorylase: CFSAN001992_13840, CFSAN001992_14105; thymidine phosphorylase: deoA (CFSAN001992_11195).
- dTMP => Thymidine. dTMP + H2O <=> Thymidine + Orthophosphate (R01569, EC 3.1.3.5, 3.1.3.89, 3.1.3.-). Catalysed by 5'-nucleotidase: CFSAN001992_07990; 5'/3'-nucleotidase: surE; 5'-deoxynucleotidase: CFSAN001992_21925; pyrimidine 5'-nucleotidase: CFSAN001992_11240; 5'-nucleotidase / UDP-sugar diphosphatase: ushA.
- Thymidine => dTMP. ATP + Thymidine <=> ADP + dTMP (R01567, EC 2.7.1.21). Catalysed by thymidine kinase: CFSAN001992_02710.
- dTMP => Thymine. dTMP + H2O <=> Thymine + 2-Deoxy-D-ribose 1-phosphate (R12956, EC 3.2.2.10). Catalysed by pyrimidine/purine-5'-nucleotide nucleosidase: CFSAN001992_18720.
- Thymidine <=> Thymine + 2-Deoxy-D-ribose 1-phosphate. Thymidine + Orthophosphate <=> Thymine + 2-Deoxy-D-ribose 1-phosphate (R01570, EC 2.4.2.2, 2.4.2.4). Catalysed by thymidine phosphorylase: deoA; purine/pyrimidine-nucleoside phosphorylase: CFSAN001992_09240.
- dTTP => dTMP. dTTP + H2O <=> dTMP + Diphosphate (R11323, EC 3.6.1.9, 3.6.1.-). Catalysed by nucleoside triphosphate diphosphatase: mazG (CFSAN001992_18805); nucleoside triphosphate pyrophosphatase: CFSAN001992_16695.
- UTP => UMP. UTP + H2O <=> UMP + Diphosphate (R00662, EC 3.6.1.9, 3.6.1.-). Catalysed by nucleoside triphosphate diphosphatase: mazG; nucleoside triphosphate pyrophosphatase: CFSAN001992_16695; UTP pyrophosphatase: CFSAN001992_17430.
- UTP => dUTP. UTP + Formate <=> dUTP + CO2 + H2O (R11635, EC 1.1.98.6). Catalysed by ribonucleoside-triphosphate reductase (formate): CFSAN001992_11710.
- CTP => CMP. CTP + H2O <=> CMP + Diphosphate (R00515, EC 3.6.1.65, 3.6.1.9, 3.6.1.-). Catalysed by nucleoside triphosphate diphosphatase: mazG; nucleoside triphosphate pyrophosphatase: CFSAN001992_16695; (d)CTP diphosphatase: CFSAN001992_05090.
- CMP => Cytosine. CMP + H2O <=> Cytosine + D-Ribose 5-phosphate (R00510, EC 3.2.2.10). Catalysed by pyrimidine/purine-5'-nucleotide nucleosidase: CFSAN001992_18720.
- Cytosine => Uracil. Cytosine + H2O <=> Uracil + Ammonia (R00974, EC 3.5.4.1). Catalysed by cytosine/creatinine deaminase: CFSAN001992_16880.
- Cytosine <=> Cytidine. Cytidine + Orthophosphate <=> Cytosine + alpha-D-Ribose 1-phosphate (R02296, EC 2.4.2.2). Catalysed by purine/pyrimidine-nucleoside phosphorylase: CFSAN001992_09240.
- Cytidine => CMP. ATP + Cytidine <=> ADP + CMP (R00513, EC 2.7.1.48). Catalysed by uridine kinase: CFSAN001992_00810.
- CMP => Cytidine. CMP + H2O <=> Cytidine + Orthophosphate (R00511, EC 3.1.3.5, 3.1.3.-). Catalysed by 5'-nucleotidase: CFSAN001992_07990; 5'/3'-nucleotidase: surE; pyrimidine 5'-nucleotidase: CFSAN001992_11240; 5'-nucleotidase / UDP-sugar diphosphatase: ushA.
- Cytidine => CMP. UTP + Cytidine <=> UDP + CMP (R00516). Catalysed by uridine kinase: CFSAN001992_00810.
- CMP <=> CDP. ATP + CMP <=> ADP + CDP (R00512, EC 2.7.4.25). Catalysed by CMP/dCMP kinase: cmk (CFSAN001992_06755).
- dCTP => dCMP. dCTP + H2O <=> dCMP + Diphosphate (R01668, EC 3.6.1.65). Catalysed by (d)CTP diphosphatase: CFSAN001992_05090.
- dCMP => Deoxycytidine. dCMP + H2O <=> Deoxycytidine + Orthophosphate (R01664, EC 3.1.3.5, 3.1.3.89, 3.1.3.-). Catalysed by 5'-nucleotidase: CFSAN001992_07990; 5'/3'-nucleotidase: surE; 5'-deoxynucleotidase: CFSAN001992_21925; pyrimidine 5'-nucleotidase: CFSAN001992_11240; 5'-nucleotidase / UDP-sugar diphosphatase: ushA.
- dCMP <=> dCDP. ATP + dCMP <=> ADP + dCDP (R01665, EC 2.7.4.25). Catalysed by CMP/dCMP kinase: cmk.
- 2'-Deoxy-5-hydroxymethylcytidine-5'-diphosphate => 2'-Deoxy-5-hydroxymethylcytidine-5'-triphosphate. 2'-Deoxy-5-hydroxymethylcytidine-5'-diphosphate + ATP <=> 2'-Deoxy-5-hydroxymethylcytidine-5'-triphosphate + ADP (R00139, EC 2.7.4.6). Catalysed by nucleoside-diphosphate kinase: ndk.
- Deoxycytidine => Deoxyuridine. Deoxycytidine + H2O <=> Deoxyuridine + Ammonia (R02485, EC 3.5.4.5). Catalysed by cytidine deaminase: CFSAN001992_00445.
- dCTP => dUTP. dCTP + H2O <=> dUTP + Ammonia (R02325, EC 3.5.4.13). Catalysed by dCTP deaminase: dcd (CFSAN001992_00815).
- Cytidine => CMP. GTP + Cytidine <=> GDP + CMP (R00517, EC 2.7.1.48). Catalysed by uridine kinase: CFSAN001992_00810.
- Cytidine => CMP. dATP + Cytidine <=> dADP + CMP (R01548). Catalysed by uridine kinase: CFSAN001992_00810.
- Cytidine => Uridine. Cytidine + H2O <=> Uridine + Ammonia (R01878, EC 3.5.4.5). Catalysed by cytidine deaminase: CFSAN001992_00445.
- Cytidine => CMP. dGTP + Cytidine <=> dGDP + CMP (R02091). Catalysed by uridine kinase: CFSAN001992_00810.
- Cytidine => Cytosine. Cytidine + H2O <=> Cytosine + D-Ribose (R02137, EC 3.2.2.8). Catalysed by pyrimidine-specific ribonucleoside hydrolase: rihA; non-specific riboncleoside hydrolase: CFSAN001992_10775.
- Cytidine => CMP. dCTP + Cytidine <=> dCDP + CMP (R02371). Catalysed by uridine kinase: CFSAN001992_00810.
- Cytidine => CMP. dUTP + Cytidine <=> dUDP + CMP (R02372). Catalysed by uridine kinase: CFSAN001992_00810.
- CTP => dCTP. CTP + Formate <=> dCTP + CO2 + H2O (R11636, EC 1.1.98.6). Catalysed by ribonucleoside-triphosphate reductase (formate): CFSAN001992_11710.
- 5-Methylcytosine => Thymine. 5-Methylcytosine + H2O <=> Thymine + Ammonia (R01411, EC 3.5.4.1). Catalysed by cytosine/creatinine deaminase: CFSAN001992_16880.
- 2',3'-Cyclic UMP => 3'-UMP. 2',3'-Cyclic UMP + H2O <=> 3'-UMP (R03538, EC 3.1.4.16). Catalysed by 2',3'-cyclic-nucleotide 2'-phosphodiesterase / 3'-nucleotidase: cpdB (CFSAN001992_11865).
- 3'-UMP => Uridine. 3'-UMP + H2O <=> Uridine + Orthophosphate (R01877, EC 3.1.3.6). Catalysed by 2',3'-cyclic-nucleotide 2'-phosphodiesterase / 3'-nucleotidase: cpdB; 5'/3'-nucleotidase: surE.
- 2',3'-Cyclic CMP => 3'-CMP. 2',3'-Cyclic CMP + H2O <=> 3'-CMP (R03929, EC 3.1.4.16). Catalysed by 2',3'-cyclic-nucleotide 2'-phosphodiesterase / 3'-nucleotidase: cpdB.
- 3'-CMP => Cytidine. 3'-CMP + H2O <=> Cytidine + Orthophosphate (R02370, EC 3.1.3.6). Catalysed by 2',3'-cyclic-nucleotide 2'-phosphodiesterase / 3'-nucleotidase: cpdB; 5'/3'-nucleotidase: surE.

Other genes on the map
- CFSAN001992_00430: dihydropyrimidine dehydrogenase subunit
- CFSAN001992_00425: dihydropyrimidine dehydrogenase subunit

Modules complete in this genome
- De novo pyrimidine biosynthesis, glutamine (+ PRPP) => UMP (M00051)
- Pyrimidine ribonucleotide biosynthesis, UMP => UDP/UTP,CDP/CTP (M00052)
- Deoxyribonucleotide biosynthesis, ADP/GDP/CDP/UDP => dATP/dGTP/dCTP/dUTP (M00053)
- Pyrimidine deoxyribonucleotide biosynthesis, UDP => dTTP (M00938)
